Pathway: Propanoate metabolism - Porphyrobacter sp. HT-58-2
KEGG pathway phz00640
Organism: Porphyrobacter sp. HT-58-2 (Prokaryotes > Bacteria > Alphaproteobacteria > Porphyrobacter)
Genes are placed on KEGG's reference pathway by orthology. The organism may not use every step.
Class: Metabolism > Carbohydrate metabolism

Propanoyl-CoA metabolism, propanoyl-CoA => succinyl-CoA (module M00741, partly present):
(1) Propanoyl-CoA => (S)-Methylmalonyl-CoA. ATP + Propanoyl-CoA + HCO3- <=> ADP + Orthophosphate + (S)-Methylmalonyl-CoA (R01859, EC 6.4.1.3). Catalysed by propionyl-CoA carboxylase alpha subunit: CHX26_09945; propionyl-CoA carboxylase beta subunit: CHX26_09905.
(2) (S)-Methylmalonyl-CoA <=> (R)-Methylmalonyl-CoA. (R)-Methylmalonyl-CoA <=> (S)-Methylmalonyl-CoA (R02765, EC 5.1.99.1). Catalysed by methylmalonyl-CoA/ethylmalonyl-CoA epimerase: CHX26_05375, mce (CHX26_09915).
(3) (R)-Methylmalonyl-CoA <=> Succinyl-CoA. Reaction R00833. No gene is listed for this step.

Further reactions:
Propenoyl-CoA <=> 3-Hydroxypropionyl-CoA. 3-Hydroxypropionyl-CoA <=> Propenoyl-CoA + H2O (R03045, EC 4.2.1.17). Catalysed by enoyl-CoA hydratase: CHX26_00315.
(Z)-But-2-ene-1,2,3-tricarboxylate <=> (2S,3R)-3-Hydroxybutane-1,2,3-tricarboxylate. (2S,3R)-3-Hydroxybutane-1,2,3-tricarboxylate <=> (Z)-But-2-ene-1,2,3-tricarboxylate + H2O (R04425, EC 4.2.1.99). Catalysed by aconitate hydratase A / 2-methylisocitrate dehydratase: acnA (CHX26_04530).
(2S,3R)-3-Hydroxybutane-1,2,3-tricarboxylate <=> Succinate. (2S,3R)-3-Hydroxybutane-1,2,3-tricarboxylate <=> Pyruvate + Succinate (R00409, EC 4.1.3.30). Catalysed by isocitrate/methylisocitrate lyase: CHX26_10285.
Propanoyl-CoA <=> Propionyladenylate. Propionyladenylate + CoA <=> AMP + Propanoyl-CoA (R00926, EC 6.2.1.1). Catalysed by acetyl-CoA synthetase: acs (CHX26_06675).
Propionyladenylate <=> Propanoate. ATP + Propanoate <=> Diphosphate + Propionyladenylate (R01354, EC 6.2.1.1). Catalysed by acetyl-CoA synthetase: acs.
Thiamin diphosphate + 2-Oxobutanoate => 2-(alpha-Hydroxypropyl)thiamine diphosphate. 2-Oxobutanoate + Thiamin diphosphate <=> 2-(alpha-Hydroxypropyl)thiamine diphosphate + CO2 (R10996, EC 1.2.4.4). Catalysed by 2-oxoisovalerate dehydrogenase E1 component subunit alpha: CHX26_10165; 2-oxoisovalerate dehydrogenase E1 component subunit beta: CHX26_10170; 2-oxoisovalerate dehydrogenase E1 component: CHX26_02895.
2-(alpha-Hydroxypropyl)thiamine diphosphate + Enzyme N6-(lipoyl)lysine <=> Enzyme N6-(S-propyldihydrolipoyl)lysine + Thiamin diphosphate (R10997, EC 1.2.4.4). Catalysed by 2-oxoisovalerate dehydrogenase E1 component subunit alpha: CHX26_10165; 2-oxoisovalerate dehydrogenase E1 component subunit beta: CHX26_10170; 2-oxoisovalerate dehydrogenase E1 component: CHX26_02895.
Enzyme N6-(S-propyldihydrolipoyl)lysine => Enzyme N6-(dihydrolipoyl)lysine + Propanoyl-CoA. Propanoyl-CoA + Enzyme N6-(dihydrolipoyl)lysine <=> CoA + Enzyme N6-(S-propyldihydrolipoyl)lysine (R10998, EC 2.3.1.168). Catalysed by 2-oxoisovalerate dehydrogenase E2 component (dihydrolipoyl transacylase): CHX26_10175.
Enzyme N6-(dihydrolipoyl)lysine => Enzyme N6-(lipoyl)lysine. Enzyme N6-(dihydrolipoyl)lysine + NAD+ <=> Enzyme N6-(lipoyl)lysine + NADH + H+ (R07618, EC 1.8.1.4). Catalysed by dihydrolipoyl dehydrogenase: lpdA (CHX26_11040), lpdA (CHX26_12510).
Acetyl-CoA => Malonyl-CoA. ATP + Acetyl-CoA + HCO3- <=> ADP + Orthophosphate + Malonyl-CoA (R00742, EC 6.4.1.2). Catalysed by acetyl-CoA carboxylase, biotin carboxylase subunit: accC (CHX26_08155); acetyl-CoA carboxylase carboxyl transferase subunit alpha: CHX26_09975; acetyl-CoA carboxylase carboxyl transferase subunit beta: CHX26_12230; acetyl-CoA carboxylase biotin carboxyl carrier protein: accB (CHX26_08160).
Malonyl-CoA => 3-Oxopropanoate. 3-Oxopropanoate + CoA + NADP+ <=> Malonyl-CoA + NADPH + H+ (R00740, EC 1.2.1.75). Catalysed by malonyl-CoA reductase / 3-hydroxypropionate dehydrogenase (NADP+): CHX26_07200.
Succinate <=> Succinyl-CoA. ATP + Succinate + CoA <=> ADP + Orthophosphate + Succinyl-CoA (R00405, EC 6.2.1.5). Catalysed by succinyl-CoA synthetase alpha subunit: CHX26_12495; succinyl-CoA synthetase beta subunit: CHX26_02050.
